LNT-DEGRADATION in an organism or community that the file does not name
Subsystem of SRR22360841_bin.2 (ParkinsonLab/Chicken_microbiome), a genome-scale metabolic model of an organism or community that the file does not name. It holds 7 reactions and 3 genes.

- H2O + LACT → D-Glucose + Galactose in the cytosol. Lactose galactohydrolase (EC 3.2.1.108), encoded by k141_10785_79_1482.
- H2O [cytosol] + ATP [cytosol] + TRHL [extracellular space] → H+ [cytosol] + ADP [cytosol] + Phosphate [cytosol] + TRHL [cytosol]. ATP phosphohydrolase (disaccharide-importing) (EC 3.6.3.18), encoded by k141_13502_1187_27 or k141_22352_1380_472.
- H2O + beta-Lactose → beta-D-Glucose + beta D-Galactose in the cytosol. Lactose galactohydrolase (EC 3.2.1.108), encoded by k141_10785_79_1482.
- H2O + LACT → Galactose + ALPHA-D-GLUCOSE in the cytosol. Lactose galactohydrolase (EC 3.2.1.108), encoded by k141_10785_79_1482.
- H2O + LACT → ALPHA-D-GLUCOSE + beta D-Galactose in the cytosol. Lactose galactohydrolase (EC 3.2.1.108), encoded by k141_10785_79_1482.
- H2O + LACT → beta-D-Glucose + beta D-Galactose in the cytosol. Lactase (EC 3.2.1.108), encoded by k141_10785_79_1482.
- H2O + beta-Lactose → D-Glucose + Galactose in the cytosol. Lactose galactohydrolase (EC 3.2.1.108), encoded by k141_10785_79_1482.

Genes: k141_10785_79_1482, k141_13502_1187_27, k141_22352_1380_472